One subsystem of Carnobacterium_maltaromaticum_A35_bc79__testmultiplegenomes.RAST.fbamodel (TheMEMOLab/SalmonMicrobialGenomeAtlas_SMGA), a genome-scale metabolic model of Carnobacterium maltaromaticum: 15 reactions and 21 genes.
The model file names no subsystems; reactions are grouped by the subsystem or pathway that their identifiers have in BiGG, VMH, KEGG or MetaCyc, so a group may be only a fragment of its pathway.

reaction | equation | compartment | EC | gene rule | PMID
acetyl CoA L serine O acetyltransferase | Acetyl-CoA + L-Serine → CoA + O-Acetyl-L-serine | cytosol_0 | 2.3.1.30 | Carnobacterium_maltaromaticum_A35_bc79__testmultiplegenomes.RAST.CDS.4103 | -
O3 acetyl L serine hydrogen sulfide 2 amino 2 carboxyethyltransferase | H2S + O-Acetyl-L-serine → Acetate + L-Cysteine | cytosol_0 | 2.5.1.47, 2.5.1.65 | Carnobacterium_maltaromaticum_A35_bc79__testmultiplegenomes.RAST.CDS.581 | -
L Cysteine hydrogen sulfide lyase deaminating pyruvate forming | H2O + L-Cysteine → NH3 + Pyruvate + H+ + H2S | cytosol_0 | 4.1.99.1, 4.4.1.1, 4.4.1.28 | Carnobacterium_maltaromaticum_A35_bc79__testmultiplegenomes.RAST.CDS.82 or Carnobacterium_maltaromaticum_A35_bc79__testmultiplegenomes.RAST.CDS.1293 or Carnobacterium_maltaromaticum_A35_bc79__testmultiplegenomes.RAST.CDS.1294 or Carnobacterium_maltaromaticum_A35_bc79__testmultiplegenomes.RAST.CDS.83 or Carnobacterium_maltaromaticum_A35_bc79__testmultiplegenomes.RAST.CDS.84 | -
O4 succinyl L homoserine hydrogen sulfide S 3 amino 3 carboxypropyltransferase | H2S + O-Succinyl-L-homoserine → Succinate + Homocysteine | cytosol_0 | 2.5.1.-, 2.5.1.48 | Carnobacterium_maltaromaticum_A35_bc79__testmultiplegenomes.RAST.CDS.609 | -
O Succinyl L homoserine succinate lyase adding cysteine | L-Cysteine + O-Succinyl-L-homoserine ⇌ Succinate + H+ + (2R)-2-azaniumyl-4-{[(2R)-2-azaniumyl-2-carboxylatoethyl]sulfanyl}butanoate | cytosol_0 | 2.5.1.48, 4.2.99.9 | Carnobacterium_maltaromaticum_A35_bc79__testmultiplegenomes.RAST.CDS.609 | -
5 Methyltetrahydropteroyltri L glutamate L homocysteine S methyltransferase | Homocysteine + 5-Methyltetrahydropteroyltri-L-glutamate ⇌ L-Methionine + Tetrahydropteroyltri-L-glutamate | cytosol_0 | 2.1.1.14 | Carnobacterium_maltaromaticum_A35_bc79__testmultiplegenomes.RAST.CDS.1298 | -
ATP L methionine S adenosyltransferase | H2O + ATP + L-Methionine → Phosphate + PPi + S-Adenosyl-L-methionine + H+ | cytosol_0 | 2.5.1.6 | Carnobacterium_maltaromaticum_A35_bc79__testmultiplegenomes.RAST.CDS.1259 | -
S-Adenosyl-L-methionine:DNA (cytosine-5-)-methyltransferase | S-Adenosyl-L-methionine + DNA cytosine → S-Adenosyl-homocysteine + H+ + DNA 5-methylcytosine | cytosol_0 | 2.1.1.37 | Carnobacterium_maltaromaticum_A35_bc79__testmultiplegenomes.RAST.CDS.81 | -
S-Adenosyl-L-homocysteine homocysteinylribohydrolase | H2O + S-Adenosyl-homocysteine ⇌ Adenine + S-Ribosylhomocysteine | cytosol_0 | 3.2.2.9 | Carnobacterium_maltaromaticum_A35_bc79__testmultiplegenomes.RAST.CDS.1456 | -
Methylthioadenosine methylthioribohydrolase | H2O + 5-Methylthioadenosine ⇌ Adenine + 5-Methylthio-D-ribose | cytosol_0 | 3.2.2.16, 3.2.2.9 | Carnobacterium_maltaromaticum_A35_bc79__testmultiplegenomes.RAST.CDS.1456 and Carnobacterium_maltaromaticum_A35_bc79__testmultiplegenomes.RAST.CDS.1456 | -
L-methionine:oxidized-thioredoxin S-oxidoreductase | H2O + L-Methionine + trdox ⇌ L-Methionine S-oxide + trdrd | cytosol_0 | 1.8.4.13, 1.8.4.14 | (Carnobacterium_maltaromaticum_A35_bc79__testmultiplegenomes.RAST.CDS.1899 or Carnobacterium_maltaromaticum_A35_bc79__testmultiplegenomes.RAST.CDS.254 or Carnobacterium_maltaromaticum_A35_bc79__testmultiplegenomes.RAST.CDS.130) or Carnobacterium_maltaromaticum_A35_bc79__testmultiplegenomes.RAST.CDS.1507 | -
O acetyl L homoserine acetate lyase L homocysteine forming | H2S2O3 + O-Acetyl-L-homoserine + trdrd → Acetate + H+ + Sulfite + Homocysteine + trdox | cytosol_0 | - | Carnobacterium_maltaromaticum_A35_bc79__testmultiplegenomes.RAST.CDS.609 | -
O acetyl L homoserine hydrogen sulfide S 3 amino 3 carboxypropyltransferase | H2S + O-Acetyl-L-homoserine → Acetate + Homocysteine | cytosol_0 | 2.5.1.49, 4.2.99.10 | Carnobacterium_maltaromaticum_A35_bc79__testmultiplegenomes.RAST.CDS.609 | -
L-Cysteine:2-oxoglutarate aminotransferase | 2-Oxoglutarate + L-Cysteine ⇌ L-Glutamate + Mercaptopyruvate | cytosol_0 | 2.6.1.1, 2.6.1.3 | Carnobacterium_maltaromaticum_A35_bc79__testmultiplegenomes.RAST.CDS.1860 or Carnobacterium_maltaromaticum_A35_bc79__testmultiplegenomes.RAST.CDS.363 or Carnobacterium_maltaromaticum_A35_bc79__testmultiplegenomes.RAST.CDS.2356 or Carnobacterium_maltaromaticum_A35_bc79__testmultiplegenomes.RAST.CDS.364 | -
Succinyl-CoA:L-homoserine O-succinyltransferase | Succinyl-CoA + L-Homoserine → CoA + O-Succinyl-L-homoserine | cytosol_0 | 2.3.1.46 | Carnobacterium_maltaromaticum_A35_bc79__testmultiplegenomes.RAST.CDS.607 | -

Genes: Carnobacterium_maltaromaticum_A35_bc79__testmultiplegenomes.RAST.CDS.4103, Carnobacterium_maltaromaticum_A35_bc79__testmultiplegenomes.RAST.CDS.1456, Carnobacterium_maltaromaticum_A35_bc79__testmultiplegenomes.RAST.CDS.581, Carnobacterium_maltaromaticum_A35_bc79__testmultiplegenomes.RAST.CDS.609, Carnobacterium_maltaromaticum_A35_bc79__testmultiplegenomes.RAST.CDS.1298, Carnobacterium_maltaromaticum_A35_bc79__testmultiplegenomes.RAST.CDS.82, Carnobacterium_maltaromaticum_A35_bc79__testmultiplegenomes.RAST.CDS.1293, Carnobacterium_maltaromaticum_A35_bc79__testmultiplegenomes.RAST.CDS.1294, Carnobacterium_maltaromaticum_A35_bc79__testmultiplegenomes.RAST.CDS.83, Carnobacterium_maltaromaticum_A35_bc79__testmultiplegenomes.RAST.CDS.84, Carnobacterium_maltaromaticum_A35_bc79__testmultiplegenomes.RAST.CDS.1259, Carnobacterium_maltaromaticum_A35_bc79__testmultiplegenomes.RAST.CDS.1860, Carnobacterium_maltaromaticum_A35_bc79__testmultiplegenomes.RAST.CDS.363, Carnobacterium_maltaromaticum_A35_bc79__testmultiplegenomes.RAST.CDS.2356, Carnobacterium_maltaromaticum_A35_bc79__testmultiplegenomes.RAST.CDS.364, Carnobacterium_maltaromaticum_A35_bc79__testmultiplegenomes.RAST.CDS.1899, Carnobacterium_maltaromaticum_A35_bc79__testmultiplegenomes.RAST.CDS.254, Carnobacterium_maltaromaticum_A35_bc79__testmultiplegenomes.RAST.CDS.130, Carnobacterium_maltaromaticum_A35_bc79__testmultiplegenomes.RAST.CDS.1507, Carnobacterium_maltaromaticum_A35_bc79__testmultiplegenomes.RAST.CDS.81, Carnobacterium_maltaromaticum_A35_bc79__testmultiplegenomes.RAST.CDS.607

Subsystem: Cysteine and methionine metabolism